Lactobacillus coryniformis subsp. coryniformis KCTC 3167 = DSM 20001 (Tjmoutinho/Lactobacillus): Riboflavin metabolism
Organism: Loigolactobacillus coryniformis subsp. coryniformis KCTC 3167 = DSM 20001
3 reactions and 3 genes.
The model file names no subsystems; reactions are grouped by the subsystem or pathway that their identifiers have in BiGG, VMH, KEGG or MetaCyc, so a group may be only a fragment of its pathway.

- ATP + Riboflavin <-> ADP + FMN + H+ in the cytosol. ATP:riboflavin 5'-phosphotransferase (EC 2.7.1.26), encoded by (913848_._7_._peg_._1430 or 913848_._7_._peg_._2653) and (913848_._7_._peg_._1430 or 913848_._7_._peg_._2653).
- ATP + FMN -> PPi + FAD in the cytosol. ATP:FMN adenylyltransferase (EC 2.7.7.2), encoded by (913848_._7_._peg_._1430 or 913848_._7_._peg_._2653) and (913848_._7_._peg_._1430 or 913848_._7_._peg_._2653).
- H2O + H+ + 2,5-Diamino-6-(5'-phosphoribosylamino)-4-pyrimidineone -> NH3 + 5-Amino-6--5-phosphoribosylaminouracil in the cytosol. 2,5-Diamino-6-hydroxy-4-(5-phosphoribosylamino)-pyrimidine 2-aminohydrolase (EC 3.5.4.26), encoded by 913848_._7_._peg_._921.